Exopolysaccharide biosynthesis - Cobetia sp. 4B
KEGG pathway cobb00543
Organism: Cobetia sp. 4B (Prokaryotes > Bacteria > other Gammaproteobacteria > Cobetia)
Projected from a reference pathway through KEGG orthologs, so not all of it need apply to this organism.
Class: Metabolism > Glycan biosynthesis and metabolism

[Genes]
cysE (H2O77_14850): serine O-acetyltransferase [K00640; EC 2.3.1.30]
